AGORA2 Bacillus cereus BAG1O 3: Benzoate degradation
Organism: Bacillus cereus BAG1O 3
3 reactions and 3 genes.

1. 4-oxalocrotonate tautomerase (2HMCOXT), EC 5.3.2.6
   2-Hydroxymuconate <-> 4-Oxalocrotonate  (cytosol)
   Genes: ICA_RS21545
   MetaNetX MNXR59574

2. 1,2-dihydrodihydroxybenzoate dehydrogenase (BZDIOLDH), EC 1.3.1.25
   cis-1,2-dihydroxycyclohexa-3,5-diene-1-carboxylate + Nicotinamide adenine dinucleotide -> Catechol + Carbon dioxide + proton + Nicotinamide adenine dinucleotide - reduced  (cytosol)
   Genes: WP_001048431.1
   MetaNetX MNXR989

3. 4-carboxymuconolactone decarboxylase (CMLDC), EC 4.1.1.44
   2-Carboxy-2,5-dihydro-5-oxofuran-2-acetate + proton -> 5-Oxo-4,5-dihydrofuran-2-acetate + Carbon dioxide  (cytosol)
   Genes: WP_000536702.1
   MetaNetX MNXR228